gluconeogenesis I in Klebsiella pneumoniae subsp. pneumoniae HS11286
Subsystem of Klebsiella_pneumoniae_subsp._pneumoniae_HS11286_Metacyc (JunGeng/Microbiota-D3), a genome-scale metabolic model of Klebsiella pneumoniae subsp. pneumoniae HS11286. It holds 13 reactions and 21 genes.

reaction | equation | compartment | EC | gene rule | PMID
F16BDEPHOS-RXN: fructose-1,6-bisphosphatase;fructose 1,6-bisphosphatase;fructose-1,6-biphosphate phosphatase | beta-D-fructose 1,6-bisphosphate + H2O → beta-D-fructofuranose 6-phosphate + phosphate | system | 3.1.3.11 | KPHS_04690 [YP_005224769.1] or KPHS_10650 [YP_005225365.1] or KPHS_16040 [YP_005225904.1] or KPHS_51670 [YP_005229467.1] | -
PGLUCISOM-RXN: phosphohexose isomerase;phosphoglucose isomerase;glucose-6-phosphate isomerase;Glucose-6-phosphate isomerase;glucose 6-phosphate isomerase | D-glucose-6-phosphate ⇌ beta-D-fructofuranose 6-phosphate | system | 5.3.1.9 | KPHS_02470 [YP_005224547.1] | -
F16ALDOLASE-RXN: fructose-bisphosphate aldolase;fructose-1,6-bisphosphate aldolase;D-fructose-1,6-bisphosphate D-glyceraldehyde-3-phosphate-lyase (glycerone-phosphate-forming);fructose bisphosphate aldolase;D-fructose 1,6-bisphosphate aldolase | beta-D-fructose 1,6-bisphosphate ⇌ glycerone phosphate + D-glyceraldehyde 3-phosphate | system | 4.1.2.13 | KPHS_09930 [YP_005225293.1] or KPHS_36090 [YP_005227909.1] or KPHS_44200 [YP_005228720.1] | -
TRIOSEPISOMERIZATION-RXN: triose phosphate isomerase;D-glyceraldehyde-3-phosphate aldose-ketose-isomerase;triosephosphate isomerase;triose-phosphate isomerase | D-glyceraldehyde 3-phosphate ⇌ glycerone phosphate | system | 5.3.1.1 | KPHS_51710 [YP_005229471.1] | -
GAPOXNPHOSPHN-RXN: glyceraldehyde-3-phosphate dehydrogenase;NAD-dependent glyceraldehyde-3-phosphate dehydrogenase;NAD+-dependent glyceraldehyde-3-phosphate dehydrogenase;glyceraldehyde 3-phosphate dehydrogenase | D-glyceraldehyde 3-phosphate + NAD+ + phosphate ⇌ 3-phospho-D-glyceroyl-phosphate + NADH + H+ | system | 1.2.1.12 | KPHS_20800 [YP_005226380.1] or KPHS_24060 [YP_005226706.1] or KPHS_26520 [YP_005226952.1] | -
PHOSGLYPHOS-RXN: phosphoglycerate kinase;3-phosphoglycerate kinase | ATP + 3-phospho-D-glycerate ⇌ ADP + 3-phospho-D-glyceroyl-phosphate | system | 2.7.2.3 | KPHS_44210 [YP_005228721.1] | -
3PGAREARR-RXN: 2,3-bisphosphoglycerate-independent phosphoglycerate mutase;2,3-bisphosphoglycerate-dependent phosphoglycerate mutase;cofactor-independent phosphoglycerate mutase | 2-phospho-D-glycerate ⇌ 3-phospho-D-glycerate | system | 5.4.2.12 | KPHS_51160 [YP_005229416.1] | -
2PGADEHYDRAT-RXN: enolase;phosphoglycerate enolase;phosphopyruvate hydratase | 2-phospho-D-glycerate ⇌ phosphoenolpyruvate + H2O | system | 4.2.1.11 | KPHS_42000 [YP_005228500.1] | -
PEPSYNTH-RXN: phosphoenolpyruvate synthetase;pyruvate, water dikinase | ATP + pyruvate + H2O ⇌ AMP + phosphoenolpyruvate + 2 H+ + phosphate | system | 2.7.9.2 | KPHS_31520 [YP_005227452.1] | -
1.1.1.39-RXN: malic enzyme (NAD);malate dehydrogenase;malate dehydrogenase, NAD-requiring;NAD+-dependent malate dehydrogenase | (S)-malate + NAD+ → CO2 + NADH + pyruvate | system | 1.1.1.38 | KPHS_28140 [YP_005227114.1] | -
MALIC-NADP-RXN: malate dehydrogenase (oxaloacetate-decarboxylating) (NADP+) | (S)-malate + NADP+ → CO2 + NADPH + pyruvate | system | 1.1.1.40 | KPHS_38670 [YP_005228167.1] | -
MALATE-DEH-RXN: malate dehydrogenase;malate dehydrogenase (NAD-linked);malate dehydrogenase (NAD) | (S)-malate + NAD+ ⇌ NADH + oxaloacetate + H+ | system | 1.1.1.37 | KPHS_47750 [YP_005229075.1] | -
PEPCARBOXYKIN-RXN: phosphoenolpyruvate carboxykinase (ATP) | ATP + oxaloacetate → ADP + CO2 + phosphoenolpyruvate | system | 4.1.1.49 | KPHS_32890 [YP_005227589.1] or KPHS_49250 [YP_005229225.1] | -

Genes: KPHS_20800, KPHS_24060, KPHS_26520, KPHS_04690, KPHS_10650, KPHS_16040, KPHS_51670, KPHS_09930, KPHS_36090, KPHS_44200, KPHS_51160, KPHS_42000, KPHS_28140, KPHS_51710, KPHS_44210, KPHS_02470, KPHS_31520, KPHS_32890, KPHS_49250, KPHS_38670, KPHS_47750